Cardiolipin Biosynthesis CL(20:2(11Z,14Z)/22:5(7Z,10Z,13Z,16Z,19Z)/14:0/18:4(6Z,9Z,12Z,15Z)) (SMP0254646)

Organism: Homo sapiens
Category: Metabolite Pathway / Metabolic

Description
Cardiolipin (CL) is an important component of the inner mitochondrial membrane where it constitutes about 20% of the total lipid composition. It is essential for the optimal function of numerous enzymes that are involved in mitochondrial energy metabolism (Wikipedia). Cardiolipin biosynthesis occurs mainly in the mitochondria, but there also exists an alternative synthesis route for CDP-diacylglycerol that takes place in the endoplasmic reticulum. This second route may supplement this pathway. All membrane-localized enzymes are coloured dark green in the image. First, dihydroxyacetone phosphate (or glycerone phosphate) from glycolysis is used by the cytosolic enzyme glycerol-3-phosphate dehydrogenase [NAD(+)] to synthesize sn-glycerol 3-phosphate. Second, the mitochondrial outer membrane enzyme glycerol-3-phosphate acyltransferase esterifies an acyl-group to the sn-1 position of sn-glycerol 3-phosphate to form 1-acyl-sn-glycerol 3-phosphate (lysophosphatidic acid or LPA). Third, the enzyme 1-acyl-sn-glycerol-3-phosphate acyltransferase converts LPA into phosphatidic acid (PA or 1,2-diacyl-sn-glycerol 3-phosphate) by esterifying an acyl-group to the sn-2 position of the glycerol backbone. PA is then transferred to the inner mitochondrial membrane to continue cardiolipin synthesis. Fourth, magnesium-dependent phosphatidate cytidylyltransferase catalyzes the conversion of PA into CDP-diacylglycerol. Fifth, CDP-diacylglycerol--glycerol-3-phosphate 3-phosphatidyltransferase synthesizes phosphatidylglycerophosphate (PGP). Sixth, phosphatidylglycerophosphatase and protein-tyrosine phosphatase dephosphorylates PGP to form phosphatidylglycerol (PG). Last, cardiolipin synthase catalyzes the synthesis of cardiolipin by transferring a phosphatidyl group from a second CDP-diacylglycerol to PG. It requires a divalent metal cation cofactor.

Reactions among these elements
1. Dihydroxyacetone phosphate + NADH => Glycerol 3-phosphate + NAD; catalysed by Glycerol-3-phosphate dehydrogenase [NAD(+)], cytoplasmic (GPD1)
2. Eicosadienoyl-CoA + Glycerol 3-phosphate => Coenzyme A + LysoPA(20:2(11Z,14Z)/0:0); catalysed by Glycerol-3-phosphate acyltransferase (GPAM)
3. LysoPA(20:2(11Z,14Z)/0:0) + Clupanodonoyl-CoA => Coenzyme A + PA(20:2(11Z,14Z)/22:5(7Z,10Z,13Z,16Z,19Z)); catalysed by 1-Acyl-sn-glycerol-3-phosphate acyltransferase epsilon

Proteins
Glycerol-3-phosphate dehydrogenase [NAD(+)], cytoplasmic (GPD1, P21695); 1-Acyl-sn-glycerol-3-phosphate acyltransferase epsilon (AGPAT5, Q9NUQ2); Phosphatidate cytidylyltransferase 2 (CDS2, O95674); CDP-diacylglycerol--glycerol-3-phosphate 3-phosphatidyltransferase, mitochondrial (PGS1, Q32NB8); Phosphatidylglycerophosphatase and protein-tyrosine phosphatase 1 (PTPMT1, Q8WUK0); Cardiolipin synthase (CRLS1, Q9UJA2); Glycerol-3-phosphate acyltransferase

Genes in the diagram
GPAM

Metabolites
Clupanodonoyl-CoA; Coenzyme A; Cytidine monophosphate; Cytidine triphosphate; Dihydroxyacetone phosphate; Eicosadienoyl-CoA; Glycerol 3-phosphate; Hydrogen Ion; LysoPA(20:2(11Z,14Z)/0:0); NAD; NADH; PA(20:2(11Z,14Z)/22:5(7Z,10Z,13Z,16Z,19Z)); PG(16:0/16:0); Phosphate; Pyrophosphate; Water

References
PMID 16678169, PMID 21173190, PMID 22409430, PMID 18238778, PMID 24549054, PMID 7772607, PMID 14702039, PMID 17974005